De Novo Triacylglycerol Biosynthesis TG(24:1(15Z)/22:5(4Z,7Z,10Z,13Z,16Z)/18:3(9Z,12Z,15Z)) (SMP0024044, PW024919)

Organism: Homo sapiens
Category: Metabolite Pathway / Metabolic

Steps
1. NADH + Dihydroxyacetone phosphate + Hydrogen Ion => NAD + Glycerol 3-phosphate; catalysed by Glycerol-3-phosphate dehydrogenase [NAD(+)], cytoplasmic (GPD1)
2. Nervonoyl-CoA + Glycerol 3-phosphate => Coenzyme A + LPA(24:1(15Z)/0:0); catalysed by Glycerol-3-phosphate acyltransferase 1, mitochondrial (GPAM)
3. Osbondoyl-CoA + LPA(24:1(15Z)/0:0) => Coenzyme A + PA(24:1(15Z)/22:5(4Z,7Z,10Z,13Z,16Z)); catalysed by 1-acyl-sn-glycerol-3-phosphate acyltransferase alpha (AGPAT1)
4. Water + PA(24:1(15Z)/22:5(4Z,7Z,10Z,13Z,16Z)) => DG(24:1(15Z)/22:5(4Z,7Z,10Z,13Z,16Z)/0:0) + Phosphate; catalysed by Phosphatidate phosphatase LPIN1 (LPIN1)
5. DG(24:1(15Z)/22:5(4Z,7Z,10Z,13Z,16Z)/0:0) + alpha-Linolenoyl-CoA => Coenzyme A + TG(24:1(15Z)/22:5(4Z,7Z,10Z,13Z,16Z)/18:3(9Z,12Z,15Z)); catalysed by Diacylglycerol O-acyltransferase 1 (DGAT1)

Linked pathways
Glycolysis via Dihydroxyacetone phosphate

Proteins
Glycerol-3-phosphate acyltransferase 1, mitochondrial (GPAM, Q9HCL2); Glycerol-3-phosphate dehydrogenase [NAD(+)], cytoplasmic (GPD1, P21695); 1-acyl-sn-glycerol-3-phosphate acyltransferase alpha (AGPAT1, Q99943); Diacylglycerol O-acyltransferase 1 (DGAT1, O75907); Phosphatidate phosphatase LPIN1 (LPIN1, Q14693)

Metabolites
Coenzyme A; DG(24:1(15Z)/22:5(4Z,7Z,10Z,13Z,16Z)/0:0); Dihydroxyacetone phosphate; Glycerol 3-phosphate; Hydrogen Ion; LPA(24:1(15Z)/0:0); NAD; NADH; Nervonoyl-CoA; Osbondoyl-CoA; PA(24:1(15Z)/22:5(4Z,7Z,10Z,13Z,16Z)); Phosphate; TG(24:1(15Z)/22:5(4Z,7Z,10Z,13Z,16Z)/18:3(9Z,12Z,15Z)); Water; alpha-Linolenoyl-CoA

Description
A triglyceride (TG, triacylglycerol, TAG, or triacylglyceride) is an ester derived from glycerol and three fatty acids. Triglycerides are the main constituents of body fat in humans and other animals, as well as vegetable fat. They are also present in the blood to enable the bidirectional transference of adipose fat and blood glucose from the liver, and are a major component of human skin oils. (Wikipedia) De novo biosynthesis of triglycerides is also known as the phosphatidic acid pathway, and it is mainly associated with the liver and adipose tissue. All membrane-localized enzymes are coloured dark green in the image. First, dihydroxyacetone phosphate (or glycerone phosphate) from glycolysis is used by the cytosolic enzyme glycerol-3-phosphate dehydrogenase [NAD(+)] to synthesize sn-glycerol 3-phosphate. Second, the mitochondrial outer membrane enzyme glycerol-3-phosphate acyltransferase esterifies an acyl-group to the sn-1 position of sn-glycerol 3-phosphate to form 1-acyl-sn-glycerol 3-phosphate (lysophosphatidic acid or LPA). The next three steps are localized to the endoplasmic reticulum membrane. The enzyme 1-acyl-sn-glycerol-3-phosphate acyltransferase converts LPA into phosphatidic acid (1,2-diacyl-sn-glycerol 3-phosphate) by esterifying an acyl-group to the sn-2 position of the glycerol backbone. Next, magnesium-dependent phosphatidate phosphatase catalyzes the conversion of phosphatidic acid into diacylglycerol. Last, the enzyme diacylglycerol O-acyltransferase synthesizes triacylglycerol from diacylglycerol and a fatty acyl-CoA.

References
PMID 18238778, PMID 21873652, PMID 16214399, PMID 8944226, PMID 24549054, PMID 7772607, PMID 14702039, PMID 17974005